One subsystem of Escherichia coli 042 (maitevs/proyecto_redes), a genome-scale metabolic model of Escherichia coli 042: 895 reactions (part 1 of 5).
The model file names no subsystems; reactions are grouped by the subsystem or pathway that their identifiers have in BiGG, VMH, KEGG or MetaCyc, so a group may be only a fragment of its pathway.

- Adenosylcobalamin [extracellular] ⇌ Adenosylcobalamin [periplasm]. Adenosylcobalamin diffusion extracellular to periplasm, no gene assigned.
- L-alanyl-L-aspartate [extracellular] ⇌ L-alanyl-L-aspartate [periplasm]. L-alanyl-L-aspartate diffusion extracellular to periplasm, no gene assigned.
- L-alanyl-L-aspartate [periplasm] + ATP-energy [cytosol] + H2O [cytosol] → ADP [cytosol] + L-alanyl-L-aspartate [cytosol] + H+ [cytosol] + phosphate [cytosol]. L-alanyl-L-aspartate transport via ABC system, periplasmatic, no gene assigned.
- L-alanyl-L-glutamine [extracellular] ⇌ L-alanyl-L-glutamine [periplasm]. L-alanyl-L-glutamine diffusion extracellular to periplasm, no gene assigned.
- L-alanyl-L-glutamine [periplasm] + ATP-energy [cytosol] + H2O [cytosol] → ADP [cytosol] + L-alanyl-L-glutamine [cytosol] + H+ [cytosol] + phosphate [cytosol]. L-alanyl-L-glutamine transport via ABC system, periplasmatic, no gene assigned.
- L-alanyl-L-glutamate [extracellular] ⇌ L-alanyl-L-glutamate [periplasm]. L-alanyl-L-glutamate diffusion extracellular to periplasm, no gene assigned.
- L-alanylglycine [extracellular] ⇌ L-alanylglycine [periplasm]. L-alanylglycine diffusion extracellular to periplasm, no gene assigned.
- L-alanylglycine [periplasm] + ATP-energy [cytosol] + H2O [cytosol] → ADP [cytosol] + L-alanylglycine [cytosol] + H+ [cytosol] + phosphate [cytosol]. L-alanylglycine transport via ABC system, periplasmatic, no gene assigned.
- L-arabinose [extracellular] ⇌ L-arabinose [periplasm]. L-arabinose diffusion extracellular to periplasm, no gene assigned.
- L-arginine [extracellular] ⇌ L-arginine [periplasm]. L-arginine diffusion extracellular to periplasm, no gene assigned.
- L-arginine [periplasm] + L-Ornithine [cytosol] ⇌ L-arginine [cytosol] + L-Ornithine [periplasm]. Y+Lat2 Utilized Transport, periplasmatic, no gene assigned.
- L-aspartate [extracellular] ⇌ L-aspartate [periplasm]. L-aspartate diffusion extracellular to periplasm, no gene assigned.
- L-aspartate [periplasm] + 2 H+ [periplasm] → L-aspartate [cytosol] + 2 H+ [cytosol]. Aspartate transport via proton symport (2 H) irreversible, periplasmatic, no gene assigned.
- Benzamide [periplasm] + H+ [periplasm] ⇌ Benzamide [cytosol] + H+ [cytosol]. Benzamide transport via proton symport, periplasm, no gene assigned.
- Benzoate [cytosol] → Benzoate [periplasm]. Beta-glucuronidase reaction product export Benzoate, periplasmatic, no gene assigned.
- Calcium(2+) [periplasm] + H+ [cytosol] → Calcium(2+) [cytosol] + H+ [periplasm]. Calcium transport via proton antiport, irreversible, periplasmatic, no gene assigned.
- Cob(I)alamin [extracellular] ⇌ Cob(I)alamin [periplasm]. Cob(I)alamin diffusion extracellular to periplasm, no gene assigned.
- Cob(II)alamin [extracellular] ⇌ Cob(II)alamin [periplasm]. Cob(II)alamin diffusion extracellular to periplasm, no gene assigned.
- ATP-energy [cytosol] + Cob(II)alamin [periplasm] + H2O [cytosol] → ADP [cytosol] + Cob(II)alamin [cytosol] + H+ [cytosol] + phosphate [cytosol]. Cob(II)alamin transport via ABC system, periplasmatic, no gene assigned.
- ATP-energy [cytosol] + Cadmium [cytosol] + H2O [cytosol] → ADP [cytosol] + Cadmium [periplasm] + H+ [cytosol] + phosphate [cytosol]. Cadmium transport out via ABC system, periplasmatic, no gene assigned.
- Co2+ [cytosol] ⇌ Co2+ [periplasm]. Cobalt transport in/out via permease (no H+), periplasmatic, no gene assigned.
- ATP-energy [cytosol] + 2 Citrate [periplasm] + Fe3+ [periplasm] + H2O [cytosol] → ADP [cytosol] + 2 Citrate [cytosol] + Fe3+ [cytosol] + H+ [cytosol] + phosphate [cytosol]. Iron (III) dicitrate transport via ABC system, periplasmatic, no gene assigned.
- Folate [extracellular] ⇌ Folate [periplasm]. Folate diffusion extracellular to periplasm, no gene assigned.
- L-glutamate [extracellular] ⇌ L-glutamate [periplasm]. L-glutamate diffusion extracellular to periplasm, no gene assigned.
- L-glutamate [periplasm] + Sodium [periplasm] → L-glutamate [cytosol] + Sodium [cytosol]. Major Facilitator (Mfs) Tcdb:2.A.18.6.3, periplasmatic, no gene assigned.
- L-glutamate [periplasm] + H+ [periplasm] → L-glutamate [cytosol] + H+ [cytosol]. L-glutamate transport in via proton symport, periplasmatic, no gene assigned.
- Glycyl-L-asparagine [extracellular] ⇌ Glycyl-L-asparagine [periplasm]. Glycyl-L-asparagine diffusion extracellular to periplasm, no gene assigned.
- ATP-energy [cytosol] + Glycyl-L-asparagine [periplasm] + H2O [cytosol] → ADP [cytosol] + Glycyl-L-asparagine [cytosol] + H+ [cytosol] + phosphate [cytosol]. Glycyl-L-asparagine transport via ABC system, periplasmatic, no gene assigned.
- Glycyl-L-aspartate [extracellular] ⇌ Glycyl-L-aspartate [periplasm]. Glycyl-L-aspartate diffusion extracellular to periplasm, no gene assigned.
- ATP-energy [cytosol] + Glycyl-L-aspartate [periplasm] + H2O [cytosol] → ADP [cytosol] + Glycyl-L-aspartate [cytosol] + H+ [cytosol] + phosphate [cytosol]. Glycyl-L-aspartate transport via ABC system, periplasmatic, no gene assigned.
- Gly-Cys [extracellular] ⇌ Gly-Cys [periplasm]. Gly-Cys diffusion extracellular to periplasm, no gene assigned.
- ATP-energy [cytosol] + Gly-Cys [periplasm] + H2O [cytosol] → ADP [cytosol] + Gly-Cys [cytosol] + H+ [cytosol] + phosphate [cytosol]. Gly-Cys ABC transporter, periplasmatic, no gene assigned.
- Glycylleucine [extracellular] ⇌ Glycylleucine [periplasm]. Glycylleucine diffusion extracellular to periplasm, no gene assigned.
- Glycylleucine [periplasm] + H+ [periplasm] → Glycylleucine [cytosol] + H+ [cytosol]. Transport of Glycylleucine by the Apical Pept1 Amino Acid Transporters, periplasmatic, no gene assigned.
- Glycylproline [extracellular] ⇌ Glycylproline [periplasm]. Glycylproline diffusion extracellular to periplasm, no gene assigned.
- ATP-energy [cytosol] + Glycylproline [periplasm] + H2O [cytosol] → ADP [cytosol] + Glycylproline [cytosol] + H+ [cytosol] + phosphate [cytosol]. Glycyl-L-proline transport via ABC system, periplasmatic, no gene assigned.
- Glycyl-L-tyrosine [extracellular] ⇌ Glycyl-L-tyrosine [periplasm]. Glycyl-L-tyrosine diffusion extracellular to periplasm, no gene assigned.
- ATP-energy [cytosol] + Glycyl-L-tyrosine [periplasm] + H2O [cytosol] → ADP [cytosol] + Glycyl-L-tyrosine [cytosol] + H+ [cytosol] + phosphate [cytosol]. Glycyl-L-tyrosine transport via ABC system, periplasmatic, no gene assigned.
- L-histidine [extracellular] ⇌ L-histidine [periplasm]. L-histidine diffusion extracellular to periplasm, no gene assigned.
- L-histidine [cytosol] ⇌ L-histidine [periplasm]. Transport of L-Histidine by Y+ Transporter, periplasmatic, no gene assigned.
- H+ [periplasm] + L-histidine [periplasm] → H+ [cytosol] + L-histidine [cytosol]. L histidine transport in via proton symport, periplasmatic, no gene assigned.
- L-isoleucine [extracellular] ⇌ L-isoleucine [periplasm]. L-isoleucine diffusion extracellular to periplasm, no gene assigned.
- Potassium [periplasm] ⇌ Potassium [cytosol]. Potassium transport via uniport reversible (facilitated diffusion), periplasmatic, no gene assigned.
- D-lactate [extracellular] ⇌ D-lactate [periplasm]. D-lactate diffusion extracellular to periplasm, no gene assigned.
- L-lactate [extracellular] ⇌ L-lactate [periplasm]. L-lactate diffusion extracellular to periplasm, no gene assigned.
- L-leucine [extracellular] ⇌ L-leucine [periplasm]. L-leucine diffusion extracellular to periplasm, no gene assigned.
- Maltohexaose [extracellular] ⇌ Maltohexaose [periplasm]. Maltohexaose diffusion extracellular to periplasm, no gene assigned.
- Maltotriose [extracellular] ⇌ Maltotriose [periplasm]. Maltotriose diffusion extracellular to periplasm, no gene assigned.
- Maltose [extracellular] ⇌ Maltose [periplasm]. Maltose diffusion extracellular to periplasm, no gene assigned.
- L-methionyl-L-alanine [extracellular] ⇌ L-methionyl-L-alanine [periplasm]. L-methionyl-L-alanine diffusion extracellular to periplasm, no gene assigned.
- ATP-energy [cytosol] + H2O [cytosol] + L-methionyl-L-alanine [periplasm] → ADP [cytosol] + H+ [cytosol] + L-methionyl-L-alanine [cytosol] + phosphate [cytosol]. L-methionyl-L-alanine transport via ABC system, periplasmatic, no gene assigned.
- L-methionine-R-sulfoxide [extracellular] ⇌ L-methionine-R-sulfoxide [periplasm]. L-methionine-R-sulfoxide diffusion extracellular to periplasm, no gene assigned.
- L-Methionine Sulfoxide [extracellular] ⇌ L-Methionine Sulfoxide [periplasm]. L-Methionine Sulfoxide diffusion extracellular to periplasm, no gene assigned.
- D-Methionine [extracellular] ⇌ D-Methionine [periplasm]. D-Methionine diffusion extracellular to periplasm, no gene assigned.
- L-methionine [extracellular] ⇌ L-methionine [periplasm]. L-methionine diffusion extracellular to periplasm, no gene assigned.
- Mn2+ [extracellular] ⇌ Mn2+ [periplasm]. Mn2+ diffusion extracellular to periplasm, no gene assigned.
- ATP-energy [cytosol] + H2O [cytosol] + Mn2+ [periplasm] → ADP [cytosol] + H+ [cytosol] + Mn2+ [cytosol] + phosphate [cytosol]. Manganese transport via ABC system, periplasmatic, no gene assigned.
- Sodium [extracellular] ⇌ Sodium [periplasm]. Sodium diffusion extracellular to periplasm, no gene assigned.
- H+ [periplasm] + Sodium [cytosol] ⇌ H+ [cytosol] + Sodium [periplasm]. Sodium Proton Antiporter (H:Na Is 1:1), periplasmatic, no gene assigned.
- Ammonium [periplasm] ⇌ Ammonium [cytosol]. Transport of Ammonium ion, periplasmatic, no gene assigned.
- O2 [periplasm] → O2 [cytosol]. O2 transport in via diffusion, periplasmatic, no gene assigned.
- Octadecanoate (n-C18:0) [extracellular] ⇌ Octadecanoate (n-C18:0) [periplasm]. Octadecanoate (n-C18:0) diffusion extracellular to periplasm, no gene assigned.
- Oxalate(2-) [cytosol] → Oxalate(2-) [periplasm]. Oxalate secretion by diffusion, periplasmatic, no gene assigned.
- Oxalate(2-) [extracellular] ⇌ Oxalate(2-) [periplasm]. Oxalate(2-) diffusion extracellular to periplasm, no gene assigned.
- Lead [extracellular] ⇌ Lead [periplasm]. Lead diffusion extracellular to periplasm, no gene assigned.
- ATP-energy [cytosol] + H2O [cytosol] + Lead [cytosol] → ADP [cytosol] + H+ [cytosol] + Lead [periplasm] + phosphate [cytosol]. Lead (Pb+2) ABC transporter, periplasmatic, no gene assigned.
- Protoheme [extracellular] ⇌ Protoheme [periplasm]. Protoheme diffusion extracellular to periplasm, no gene assigned.
- ATP-energy [cytosol] + H2O [cytosol] + Protoheme [periplasm] → ADP [cytosol] + H+ [cytosol] + Protoheme [cytosol] + phosphate [cytosol]. Heme transport via ABC system, periplasmatic, no gene assigned.
- ATP-energy [cytosol] + H2O [cytosol] + phosphate [periplasm] → ADP [cytosol] + H+ [cytosol] + 2 phosphate [cytosol]. Phosphate transport via ABC system, periplasmatic, no gene assigned.
- H+ [periplasm] + phosphate [periplasm] → H+ [cytosol] + phosphate [cytosol]. PIt6b irreversible, periplasmatic, no gene assigned.
- 3 Sodium [periplasm] + phosphate [periplasm] → 3 Sodium [cytosol] + phosphate [cytosol]. PIt7ir, periplasmatic, no gene assigned.
- Diphosphate [cytosol] → Diphosphate [periplasm]. Diphosphate exporter, periplasmatic, no gene assigned.
- L-proline [extracellular] ⇌ L-proline [periplasm]. L-proline diffusion extracellular to periplasm, no gene assigned.
- L-proline [periplasm] ⇌ L-proline [cytosol]. Transport of Proline via Pat4, periplasmatic, no gene assigned.
- H+ [periplasm] + L-proline [periplasm] → H+ [cytosol] + L-proline [cytosol]. L proline transport in via proton symport, periplasmatic, no gene assigned.
- L-serine [extracellular] ⇌ L-serine [periplasm]. L-serine diffusion extracellular to periplasm, no gene assigned.
- H+ [periplasm] + L-serine [periplasm] → H+ [cytosol] + L-serine [cytosol]. Major Facilitator (Mfs) Tcdb:2.A.18.8.1, periplasmatic, no gene assigned.
- L-serine [periplasm] ⇌ L-serine [cytosol]. Major Facilitator (Mfs) Tcdb:2.A.1.44.1, periplasmatic, no gene assigned.
- Thymidine [extracellular] ⇌ Thymidine [periplasm]. Thymidine diffusion extracellular to periplasm, no gene assigned.
- H+ [periplasm] + Thymidine [periplasm] ⇌ H+ [cytosol] + Thymidine [cytosol]. Thymidine Transport in via Proton Symport Reversible, periplasmatic, no gene assigned.
- Sodium [periplasm] + Thymidine [periplasm] → Sodium [cytosol] + Thymidine [cytosol]. Thymidine Transport in via Sodium Symport, periplasmatic, no gene assigned.
- Tetradecanoate (n-C14:0) [extracellular] ⇌ Tetradecanoate (n-C14:0) [periplasm]. Tetradecanoate (n-C14:0) diffusion extracellular to periplasm, no gene assigned.
- L-tyrosine [extracellular] ⇌ L-tyrosine [periplasm]. L-tyrosine diffusion extracellular to periplasm, no gene assigned.
- L-valine [extracellular] ⇌ L-valine [periplasm]. L-valine diffusion extracellular to periplasm, no gene assigned.
- Zinc [extracellular] ⇌ Zinc [periplasm]. Zinc diffusion extracellular to periplasm, no gene assigned.
- Chloride [periplasm] ⇌ Chloride [cytosol]. Major Facilitator(MFS) TCDB:2.A.1.14.6, periplasmatic, no gene assigned.
- 4-Aminobutanoate [extracellular] ⇌ 4-Aminobutanoate [periplasm]. 4-Aminobutanoate diffusion extracellular to periplasm, no gene assigned.
- N-acetyl-D-glucosamine [extracellular] ⇌ N-acetyl-D-glucosamine [periplasm]. N-acetyl-D-glucosamine diffusion extracellular to periplasm, no gene assigned.
- Acetate [periplasm] ⇌ Acetate [cytosol]. Acetate transporter, periplasmatic, no gene assigned.
- Arsenite [periplasm] ⇌ Arsenite [cytosol]. Arsenite transport via diffusion, periplasmatic, no gene assigned.
- Arsenate [periplasm] ⇌ Arsenate [cytosol]. Arsenate transport via permease, periplasmatic, no gene assigned.
- Choline [extracellular] ⇌ Choline [periplasm]. Choline diffusion extracellular to periplasm, no gene assigned.
- Choline [periplasm] + H+ [periplasm] ⇌ Choline [cytosol] + H+ [cytosol]. Choline transport via proton symport, reversible, periplasmatic, no gene assigned.
- Gemcitabine [extracellular] ⇌ Gemcitabine [periplasm]. Gemcitabine diffusion extracellular to periplasm, no gene assigned.
- Gemcitabine + H2O + H+ → 2,2-Difluorodeoxyuridine + Ammonium in the periplasm. Cytidine Deaminase (Gemcitabine), periplasmatic, no gene assigned.
- 2,2-Difluorodeoxyuridine [extracellular] ⇌ 2,2-Difluorodeoxyuridine [periplasm]. 2,2-Difluorodeoxyuridine diffusion extracellular to periplasm, no gene assigned.
- ATP-energy [cytosol] + 2-deoxy-D-ribose [periplasm] + H2O [cytosol] → ADP [cytosol] + 2-deoxy-D-ribose [cytosol] + H+ [cytosol] + phosphate [cytosol]. Deoxyribose transport via ABC system, periplasmatic, no gene assigned.
- Ferrichrome [extracellular] ⇌ Ferrichrome [periplasm]. Ferrichrome diffusion extracellular to periplasm, no gene assigned.
- Fumarate [periplasm] + H+ [periplasm] → Fumarate [cytosol] + H+ [cytosol]. Fumarate irreversible transport via symport, periplasmatic, no gene assigned.
- D-Galactarate [extracellular] ⇌ D-Galactarate [periplasm]. D-Galactarate diffusion extracellular to periplasm, no gene assigned.
- D-Galactarate [periplasm] + H+ [periplasm] ⇌ D-Galactarate [cytosol] + H+ [cytosol]. Galactarate transport in via proton symport, periplasmatic, no gene assigned.
- D-glucarate(2-) [periplasm] + H+ [periplasm] ⇌ D-glucarate(2-) [cytosol] + H+ [cytosol]. Glucarate transport in via proton symport, periplasmatic, no gene assigned.
- D-glucose [extracellular] ⇌ D-glucose [periplasm]. D-glucose diffusion extracellular to periplasm, no gene assigned.
- L-glutamine [extracellular] ⇌ L-glutamine [periplasm]. L-glutamine diffusion extracellular to periplasm, no gene assigned.
- L-glutamine [periplasm] + H+ [periplasm] ⇌ L-glutamine [cytosol] + H+ [cytosol]. L-glutamine reversible transport via proton symport, periplasmatic, no gene assigned.
- Hydrogen [cytosol] ⇌ Hydrogen [periplasm]. Hydrogen transport, periplasmatic, no gene assigned.
- Hexanesulfonate [extracellular] ⇌ Hexanesulfonate [periplasm]. Hexanesulfonate diffusion extracellular to periplasm, no gene assigned.
- ATP-energy [cytosol] + H2O [cytosol] + Hexanesulfonate [periplasm] → ADP [cytosol] + H+ [cytosol] + Hexanesulfonate [cytosol] + phosphate [cytosol]. Hexanesulfonate transport via ABC system, periplasmatic, no gene assigned.
- L-lysine [extracellular] ⇌ L-lysine [periplasm]. L-lysine diffusion extracellular to periplasm, no gene assigned.
- H+ [periplasm] + L-lysine [periplasm] ⇌ H+ [cytosol] + L-lysine [cytosol]. L-lysine reversible transport via proton symport, periplasmatic, no gene assigned.
- (S)-Malate [extracellular] ⇌ (S)-Malate [periplasm]. (S)-malate(2-) diffusion extracellular to periplasm, no gene assigned.
- H+ [periplasm] + (S)-Malate [periplasm] ⇌ H+ [cytosol] + (S)-Malate [cytosol]. L-malate reversible transport via proton symport, periplasmatic, no gene assigned.
- 3-(n-Morpholino)Propanesulfonic Acid [extracellular] ⇌ 3-(n-Morpholino)Propanesulfonic Acid [periplasm]. 3-(n-Morpholino)Propanesulfonic Acid diffusion extracellular to periplasm, no gene assigned.
- ATP-energy [cytosol] + H2O [cytosol] + 3-(n-Morpholino)Propanesulfonic Acid [periplasm] → ADP [cytosol] + H+ [cytosol] + 3-(n-Morpholino)Propanesulfonic Acid [cytosol] + phosphate [cytosol]. MOPS transport via ABC system, periplasmatic, no gene assigned.
- Menaquinone 7 [extracellular] ⇌ Menaquinone 7 [periplasm]. Menaquinone 7 diffusion extracellular to periplasm, no gene assigned.
- H+ [periplasm] + Nitrite [periplasm] → H+ [cytosol] + Nitrite [cytosol]. Nitrite transport in via proton symport, irreversible, periplasmatic, no gene assigned.
- L-phenylalanine [extracellular] ⇌ L-phenylalanine [periplasm]. L-phenylalanine diffusion extracellular to periplasm, no gene assigned.
- H+ [periplasm] + L-phenylalanine [periplasm] → H+ [cytosol] + L-phenylalanine [cytosol]. L-phenylalanine transport via proton symport, periplasmatic, no gene assigned.
- L-phenylalanine [periplasm] ⇌ L-phenylalanine [cytosol]. Transport of L-Phenylalanine  via Diffusion, periplasmatic, no gene assigned.
- H+ [cytosol] + Propionate [cytosol] ⇌ H+ [periplasm] + Propionate [periplasm]. Propionate transport via proton symport reversible, periplasmatic, no gene assigned.
- R406 [extracellular] ⇌ R406 [periplasm]. R406 diffusion extracellular to periplasm, no gene assigned.
- R788 (Fostamatinib) [extracellular] ⇌ R788 (Fostamatinib) [periplasm]. R788 (Fostamatinib) diffusion extracellular to periplasm, no gene assigned.
- ATP-energy [cytosol] + H2O [cytosol] + D-ribose [cytosol] → ADP [cytosol] + H+ [cytosol] + phosphate [cytosol] + D-ribose [periplasm]. D-ribose transport out via ABC system, periplasmatic, no gene assigned.
- D-ribose [extracellular] ⇌ D-ribose [periplasm]. D-ribose diffusion extracellular to periplasm, no gene assigned.
- Riboflavin [extracellular] ⇌ Riboflavin [periplasm]. Riboflavin diffusion extracellular to periplasm, no gene assigned.
- H+ [periplasm] + Riboflavin [periplasm] ⇌ H+ [cytosol] + Riboflavin [cytosol]. Riboflavin transport in via proton symport reversible, periplasmatic, no gene assigned.
- H+ [periplasm] + L-Rhamnose [periplasm] ⇌ H+ [cytosol] + L-Rhamnose [cytosol]. L-rhamnose transport via proton symport, periplasmatic, no gene assigned.
- D-glucitol [extracellular] ⇌ D-glucitol [periplasm]. D-glucitol diffusion extracellular to periplasm, no gene assigned.
- Siroheme [extracellular] ⇌ Siroheme [periplasm]. Siroheme diffusion extracellular to periplasm, no gene assigned.
- ATP-energy [cytosol] + H2O [cytosol] + Siroheme [periplasm] → ADP [cytosol] + H+ [cytosol] + phosphate [cytosol] + Siroheme [cytosol]. Siroheme transport via ABC system, periplasmatic, no gene assigned.
- L-threonine [extracellular] ⇌ L-threonine [periplasm]. L-threonine diffusion extracellular to periplasm, no gene assigned.
- L-tryptophan [extracellular] ⇌ L-tryptophan [periplasm]. L-tryptophan diffusion extracellular to periplasm, no gene assigned.
- 2-Dehydro-3-deoxy-D-gluconate [extracellular] ⇌ 2-Dehydro-3-deoxy-D-gluconate [periplasm]. 2-Dehydro-3-deoxy-D-gluconate diffusion extracellular to periplasm, no gene assigned.
- 2-Demethylmenaquinone 8 [extracellular] ⇌ 2-Demethylmenaquinone 8 [periplasm]. 2-Demethylmenaquinone 8 diffusion extracellular to periplasm, no gene assigned.
- 2-Demethylmenaquinone 8 [periplasm] + ATP-energy [cytosol] + H2O [cytosol] → 2-Demethylmenaquinone 8 [cytosol] + ADP [cytosol] + H+ [cytosol] + phosphate [cytosol]. 2-Demethylmenaquinone 8 uptake via ABC transporter, periplasmatic, no gene assigned.
- 5-Fluorouracil [extracellular] ⇌ 5-Fluorouracil [periplasm]. 5-Fluorouracil diffusion extracellular to periplasm, no gene assigned.
- 5-Fluorouracil [periplasm] ⇌ 5-Fluorouracil [cytosol]. 5-Fluorouracil transport via Faciliated Diffusion, periplasmatic, no gene assigned.
- L-alanine [extracellular] ⇌ L-alanine [periplasm]. L-alanine diffusion extracellular to periplasm, no gene assigned.
- L-alanine [periplasm] ⇌ L-alanine [cytosol]. Transport of Alanine via Pat4, periplasmatic, no gene assigned.
- 2,3-dihydroxicinnamic acid [extracellular] ⇌ 2,3-dihydroxicinnamic acid [periplasm]. 2,3-dihydroxicinnamic acid diffusion extracellular to periplasm, no gene assigned.
- 2,3-dihydroxicinnamic acid [periplasm] + H+ [periplasm] ⇌ 2,3-dihydroxicinnamic acid [cytosol] + H+ [cytosol]. 2,3-dihydroxicinnamic acid transport in via proton symport reversible, periplasmatic, no gene assigned.
- 3-(2,3-Dihydroxyphenyl)propanoate [extracellular] ⇌ 3-(2,3-Dihydroxyphenyl)propanoate [periplasm]. 3-(2,3-Dihydroxyphenyl)propanoate diffusion extracellular to periplasm, no gene assigned.
- 3-(2,3-Dihydroxyphenyl)propanoate [periplasm] + H+ [periplasm] ⇌ 3-(2,3-Dihydroxyphenyl)propanoate [cytosol] + H+ [cytosol]. 3-(2,3-Dihydroxyphenyl)propanoate transport in via proton symport reversible, periplasmatic, no gene assigned.
- 5-Fluorocytosine [extracellular] ⇌ 5-Fluorocytosine [periplasm]. 5-Fluorocytosine diffusion extracellular to periplasm, no gene assigned.
- 5-Fluorocytosine [periplasm] ⇌ 5-Fluorocytosine [cytosol]. 5-fluorocytosine transport via Faciliated Diffusion, periplasmatic, no gene assigned.
- D-Galactonate [extracellular] ⇌ D-Galactonate [periplasm]. D-Galactonate diffusion extracellular to periplasm, no gene assigned.
- D-Galactonate [periplasm] + H+ [periplasm] ⇌ D-Galactonate [cytosol] + H+ [cytosol]. D-galactonate transport via proton symport, reversible, periplasmatic, no gene assigned.
- Hexadecanoate (n-C16:0) [extracellular] ⇌ Hexadecanoate (n-C16:0) [periplasm]. Hexadecanoate (n-C16:0) diffusion extracellular to periplasm, no gene assigned.
- Hypoxanthine [extracellular] ⇌ Hypoxanthine [periplasm]. Hypoxanthine diffusion extracellular to periplasm, no gene assigned.
- Hypoxanthine [periplasm] → Hypoxanthine [cytosol]. Hypoxanthine transport irreversible, periplasmatic, no gene assigned.
- Menaquinone 8 [cytosol] ⇌ Menaquinone 8 [periplasm]. Menaquinone Secretion/ Uptake (Menaquinone 8), periplasmatic, no gene assigned.
- Menaquinone 8 [extracellular] ⇌ Menaquinone 8 [periplasm]. Menaquinone 8 diffusion extracellular to periplasm, no gene assigned.
- Phenylacetate [extracellular] ⇌ Phenylacetate [periplasm]. Phenylacetate diffusion extracellular to periplasm, no gene assigned.
- H+ [periplasm] + Phenylacetate [periplasm] ⇌ H+ [cytosol] + Phenylacetate [cytosol]. Phenylacetate transport in via proton symporter, periplasmatic, no gene assigned.
- Pimelate [extracellular] ⇌ Pimelate [periplasm]. Pimelate diffusion extracellular to periplasm, no gene assigned.
- Pimelate [periplasm] ⇌ Pimelate [cytosol]. Pimelate transport via diffusion, reversible, periplasmatic, no gene assigned.
- Aldehydo-D-xylose [extracellular] ⇌ Aldehydo-D-xylose [periplasm]. Aldehydo-D-xylose diffusion extracellular to periplasm, no gene assigned.
- Aldehydo-D-xylose [periplasm] ⇌ Aldehydo-D-xylose [cytosol]. D-Xylose Reversible Transport, periplasmatic, no gene assigned.
- 4-Aminobenzoate [extracellular] ⇌ 4-Aminobenzoate [periplasm]. 4-Aminobenzoate diffusion extracellular to periplasm, no gene assigned.
- 4-Aminobenzoate [periplasm] + H+ [periplasm] → 4-Aminobenzoate [cytosol] + H+ [cytosol]. 4-aminobenzoic acid transport via proton symport, periplasmatic, no gene assigned.
- 5-Aminosalicylic Acid (Mesalamine) [extracellular] ⇌ 5-Aminosalicylic Acid (Mesalamine) [periplasm]. 5-aminosalicylic acid (Mesalamine) diffusion extracellular to periplasm, no gene assigned.
- 5-Aminosalicylic Acid (Mesalamine) [periplasm] ⇌ 5-Aminosalicylic Acid (Mesalamine) [cytosol]. 5-aminosalicylic acid permease, periplasmatic, no gene assigned.
- 5-Methylthioadenosine [extracellular] ⇌ 5-Methylthioadenosine [periplasm]. 5-Methylthioadenosine diffusion extracellular to periplasm, no gene assigned.
- 5-Methylthioadenosine [periplasm] ⇌ 5-Methylthioadenosine [cytosol]. Transport of 5-S-Methyl-5-Thioadenosine, periplasmatic, no gene assigned.
- 7-Aminoclonazepam [extracellular] ⇌ 7-Aminoclonazepam [periplasm]. 7-Aminoclonazepam diffusion extracellular to periplasm, no gene assigned.
- 7-Amino Nitrozepam [extracellular] ⇌ 7-Amino Nitrozepam [periplasm]. 7-Amino Nitrozepam diffusion extracellular to periplasm, no gene assigned.
- Chloramphenicol [extracellular] ⇌ Chloramphenicol [periplasm]. Chloramphenicol diffusion extracellular to periplasm, no gene assigned.
- Clonazepam [extracellular] ⇌ Clonazepam [periplasm]. Clonazepam diffusion extracellular to periplasm, no gene assigned.
- Hydrosulfide [periplasm] ⇌ Hydrosulfide [cytosol]. H2s transport (diffusion), periplasmatic, no gene assigned.
- Nitrosochloramphenicol [extracellular] ⇌ Nitrosochloramphenicol [periplasm]. Nitrosochloramphenicol diffusion extracellular to periplasm, no gene assigned.
- Nitrazepam, Benzalin, Neozepam [extracellular] ⇌ Nitrazepam, Benzalin, Neozepam [periplasm]. Nitrazepam, Benzalin, Neozepam diffusion extracellular to periplasm, no gene assigned.
- Prontosil [extracellular] ⇌ Prontosil [periplasm]. Prontosil diffusion extracellular to periplasm, no gene assigned.
- ATP-energy [cytosol] + H2O [cytosol] + Pyridoxamine [periplasm] → ADP [cytosol] + H+ [cytosol] + phosphate [cytosol] + Pyridoxamine [cytosol]. Pyridoxamine transport via ECF transporter, periplasmatic, no gene assigned.
- ATP-energy [cytosol] + H2O [cytosol] + Pyridoxine [periplasm] → ADP [cytosol] + H+ [cytosol] + phosphate [cytosol] + Pyridoxine [cytosol]. Pyridoxine transport via ECF transporter, periplasmatic, no gene assigned.
- ATP-energy [cytosol] + H2O [cytosol] + Pyridoxal [periplasm] → ADP [cytosol] + H+ [cytosol] + phosphate [cytosol] + Pyridoxal [cytosol]. Pyridoxal transport via ECF transporter, periplasmatic, no gene assigned.
- Spermidine [cytosol] → Spermidine [periplasm]. Spermidine excretion (cytosol to extracellular), periplasmatic, no gene assigned.
- 1,5-Diaminopentane [extracellular] ⇌ 1,5-Diaminopentane [periplasm]. 1,5-Diaminopentane diffusion extracellular to periplasm, no gene assigned.
- 1,5-Diaminopentane [cytosol] → 1,5-Diaminopentane [periplasm]. 1,5-Diaminopentane (cadaverine) export, periplasmatic, no gene assigned.
- L-asparagine [extracellular] ⇌ L-asparagine [periplasm]. L-asparagine diffusion extracellular to periplasm, no gene assigned.
- Glycine betaine [periplasm] + H+ [periplasm] ⇌ Glycine betaine [cytosol] + H+ [cytosol]. Glycine betaine transport via proton symport, reversible, periplasmatic, no gene assigned.
- H+ [cytosol] + Nicotinate [cytosol] ⇌ H+ [periplasm] + Nicotinate [periplasm]. Nicotinic acid transport by proton symport reversible, periplasmatic, no gene assigned.
- (R)-Pantothenate [extracellular] ⇌ (R)-Pantothenate [periplasm]. (R)-Pantothenate diffusion extracellular to periplasm, no gene assigned.
- Putrescine [cytosol] → Putrescine [periplasm]. Putrescine excretion (cytosol to extracellular), periplasmatic, no gene assigned.
- Crotonobetaine [extracellular] ⇌ Crotonobetaine [periplasm]. Crotonobetaine diffusion extracellular to periplasm, no gene assigned.
- P-Cresol [extracellular] ⇌ P-Cresol [periplasm]. P-Cresol diffusion extracellular to periplasm, no gene assigned.
- H+ [periplasm] + P-Cresol [periplasm] ⇌ H+ [cytosol] + P-Cresol [cytosol]. P-cresol transport via proton symport, periplasmatic, no gene assigned.
- D-alanine [extracellular] ⇌ D-alanine [periplasm]. D-alanine diffusion extracellular to periplasm, no gene assigned.
- D-alanine [periplasm] + H+ [periplasm] ⇌ D-alanine [cytosol] + H+ [cytosol]. D-Alanine Transport via Proton Symport, periplasmatic, no gene assigned.
- Formate [periplasm] + H+ [periplasm] ⇌ Formate [cytosol] + H+ [cytosol]. Formate transport in via proton symport, periplasmatic, no gene assigned.
- Glycine [periplasm] + H+ [periplasm] ⇌ Glycine [cytosol] + H+ [cytosol]. Glycine Reversible Transport via Proton Symport, periplasmatic, no gene assigned.
- ATP-energy [cytosol] + H2O [cytosol] + Lactose [periplasm] → ADP [cytosol] + H+ [cytosol] + Lactose [cytosol] + phosphate [cytosol]. Lactose transport via ABC system (import), periplasmatic, no gene assigned.
- Mannotriose (beta-1,4) [extracellular] ⇌ Mannotriose (beta-1,4) [periplasm]. Mannotriose (beta-1,4) diffusion extracellular to periplasm, no gene assigned.
- ATP-energy [cytosol] + H2O [cytosol] + Mannotriose (beta-1,4) [periplasm] → ADP [cytosol] + H+ [cytosol] + Mannotriose (beta-1,4) [cytosol] + phosphate [cytosol]. Mannotriose transport via ABC transporter, periplasmatic, no gene assigned.
- D-Galactose [periplasm] ⇌ D-Galactose [cytosol]. Galactose Transport (Uniport), periplasmatic, no gene assigned.
- D-Galactose [periplasm] + 2 H+ [periplasm] → D-Galactose [cytosol] + 2 H+ [cytosol]. D-Galactose Transport via Proton Symport, periplasmatic, no gene assigned.
- Lactulose [extracellular] ⇌ Lactulose [periplasm]. Lactulose diffusion extracellular to periplasm, no gene assigned.
- H+ [periplasm] + Lactulose [periplasm] ⇌ H+ [cytosol] + Lactulose [cytosol]. Lactulose transport via proton symport, periplasmatic, no gene assigned.
- D-serine [extracellular] ⇌ D-serine [periplasm]. D-serine diffusion extracellular to periplasm, no gene assigned.
- H+ [periplasm] + D-serine [periplasm] ⇌ H+ [cytosol] + D-serine [cytosol]. D_Serine transport via proton symport, periplasmatic, no gene assigned.
- Methanol [periplasm] ⇌ Methanol [cytosol]. Methanol Diffusion, periplasmatic, no gene assigned.
- Nicotinamide [extracellular] ⇌ Nicotinamide [periplasm]. Nicotinamide diffusion extracellular to periplasm, no gene assigned.
- H+ [cytosol] + Nicotinamide [cytosol] ⇌ H+ [periplasm] + Nicotinamide [periplasm]. Nicotinamide transport by proton symport reversible, periplasmatic, no gene assigned.
- NMN [periplasm] → NMN [cytosol]. NMN permease, periplasmatic, no gene assigned.
- Adenosine [periplasm] + H+ [periplasm] ⇌ Adenosine [cytosol] + H+ [cytosol]. Adenosine Transport Cnt3, periplasmatic, no gene assigned.
- Chenodeoxycholate [extracellular] ⇌ Chenodeoxycholate [periplasm]. Chenodeoxycholate diffusion extracellular to periplasm, no gene assigned.
- Chenodeoxycholate [periplasm] + H+ [periplasm] ⇌ Chenodeoxycholate [cytosol] + H+ [cytosol]. Bile acid transport, chenodeoxycholate, periplasmatic, no gene assigned.
- Cholate [extracellular] ⇌ Cholate [periplasm]. Cholate diffusion extracellular to periplasm, no gene assigned.
- Cholate [periplasm] + H+ [periplasm] ⇌ Cholate [cytosol] + H+ [cytosol]. Bile acid transport, cholate, periplasmatic, no gene assigned.
- Chenodeoxycholic acid glycine conjugate [extracellular] ⇌ Chenodeoxycholic acid glycine conjugate [periplasm]. Glycochenodeoxycholate diffusion extracellular to periplasm, no gene assigned.

Subsystem: Transport, periplasmatic